Wolbachia_sp._endosymbiont_of_Drosophila_melanogaster_SEED_model (yw595/SEED): Pyridoxin (Vitamin B6) Biosynthesis
Organism: Wolbachia sp.
4 reactions and 3 genes.
The model file names no subsystems; reactions are grouped by the subsystem or pathway that their identifiers have in BiGG, VMH, KEGG or MetaCyc, so a group may be only a fragment of its pathway.

1. D-erythrose 4-phosphate:NAD+ oxidoreductase (rxn01331), EC 1.2.1.72
   H2O + NAD + D-Erythrose4-phosphate <=> NADH + 2 H+ + 4-Phosphoerythronate  (cytosol)
   Genes: peg.403

2. pyridoxine 5'-phosphate synthase (rxn04070), EC 2.6.99.2
   1-deoxy-D-xylulose5-phosphate + 3-Amino-2-oxopropyl phosphate => 2 H2O + Phosphate + 2 H+ + Pyridoxine phosphate  (cytosol)
   Genes: peg.57

3. Pyridoxine 5-phosphate:oxygen oxidoreductase (deaminating) (rxn00209), EC 1.4.3.5
   O2 + Pyridoxine phosphate => Pyridoxal phosphate + H2O2  (cytosol)
   Genes: peg.1040

4. Pyridoxamine-5'-phosphate:oxygen oxidoreductase (deaminating) (rxn00208), EC 1.4.3.5
   H2O + O2 + Pyridoxamine phosphate => NH3 + Pyridoxal phosphate + H2O2  (cytosol)
   Genes: peg.1040

Genes: peg.403, peg.57, peg.1040